Path2Models BMID000000142598: Pyrimidine metabolism
Organism: Streptococcus pneumoniae SPN034156
62 reactions and 45 genes.
The model assigns no subsystems; reactions are grouped by the KEGG pathway of their KEGG reaction, so a group may be only a fragment of its pathway. Arrows are two-way because the pipeline did not curate directions.

1. ATP:UMP phosphotransferase (MNXR56029_i), EC 2.7.4.14, 2.7.4.22, 2.7.4.25, 2.7.4.4
   UDP + ADP <=> ATP + UMP(2-)  (intracellular)
   Genes: SPN034156_18900 or SPN034156_04940
   KEGG R00158

2. UMP:diphosphate phospho-alpha-D-ribosyltransferase (MNXR56037_i), EC 2.4.2.9
   uracil + 5-phosphoribosyl diphosphate <=> diphosphate(3-) + UMP(2-)  (intracellular)
   Genes: SPN034156_02310 or SPN034156_17240
   KEGG R00966

3. Orotidine-5'-phosphate:diphosphate phospho-alpha-D-ribosyl-transferase (MNXR55810_i), EC 2.4.2.10
   orotate + 5-phosphoribosyl diphosphate <=> diphosphate(3-) + orotidine 5'-phosphate(3-)  (intracellular)
   Genes: SPN034156_16840
   KEGG R01870

4. orotidine-5'-phosphate carboxy-lyase (UMP-forming) (MNXR3967_i), EC 4.1.1.23
   H(+) + orotidine 5'-phosphate(3-) <=> CO(2) + UMP(2-)  (intracellular)
   Genes: SPN034156_16830
   KEGG R00965

5. ATP:uridine 5'-phosphotransferase (MNXR5306_i), EC 2.7.1.48
   H(+) + ADP + UMP(2-) <=> uridine + ATP  (intracellular)
   Genes: SPN034156_01710
   KEGG R00964

6. UTP:uridine 5'-phosphotransferase (MNXR59210_i), EC 2.7.1.48
   2 H(+) + UDP + UMP(2-) <=> UTP (3-) + uridine  (intracellular)
   Genes: SPN034156_01710
   KEGG R00967

7. GTP:uridine 5'-phosphotransferase (MNXR56043_i), EC 2.7.1.48
   H(+) + uridine + GTP <=> H(+) + GDP(2-) + UMP(2-)  (intracellular)
   Genes: SPN034156_01710
   KEGG R00968

8. GTP:cytidine 5'-phosphotransferase (MNXR55181_i), EC 2.7.1.-, 2.7.1.48
   H(+) + cytidine + GTP <=> H(+) + GDP(2-) + CMP  (intracellular)
   Genes: SPN034156_01710
   KEGG R00517

9. ITP:uridine 5'-phosphotransferase (MNXR56044_i), EC 2.7.1.48
   2 H(+) + UMP(2-) + IDP <=> uridine + ITP(3-)  (intracellular)
   Genes: SPN034156_01710
   KEGG R00970

10. ITP:cytidine 5'-phosphotransferase (MNXR59209_i), EC 2.7.1.48
   2 H(+) + CMP + IDP <=> cytidine + ITP(3-)  (intracellular)
   Genes: SPN034156_01710
   KEGG R00962

11. ATP:cytidine 5'-phosphotransferase (MNXR1376_i), EC 2.7.1.-, 2.7.1.48, 2.7.1.76
   H(+) + CMP + ADP <=> ATP + cytidine  (intracellular)
   Genes: SPN034156_01710
   KEGG R00513

12. UTP:cytidine 5'-phosphotransferase (MNXR59163_i), EC 2.7.1.48
   2 H(+) + UDP + CMP <=> UTP (3-) + cytidine  (intracellular)
   Genes: SPN034156_01710
   KEGG R00516

13. dATP:cytidine 5'-phosphotransferase (MNXR59265_i), EC 2.7.1.48
   H(+) + CMP + dADP <=> dATP + cytidine  (intracellular)
   Genes: SPN034156_01710
   KEGG R01548

14. dGTP:cytidine 5'-phosphotransferase (MNXR59318_i), EC 2.7.1.48
   2 H(+) + CMP + dGDP <=> cytidine + dGTP(3-)  (intracellular)
   Genes: SPN034156_01710
   KEGG R02091

15. dTTP:cytidine 5'-phosphotransferase (MNXR59319_i), EC 2.7.1.48
   2 H(+) + dTDP + CMP <=> cytidine + dTTP(3-)  (intracellular)
   Genes: SPN034156_01710
   KEGG R02096

16. dCTP:cytidine 5'-phosphotransferase (MNXR59359_i), EC 2.7.1.48
   2 H(+) + CMP + dCDP <=> cytidine + dCTP(3-)  (intracellular)
   Genes: SPN034156_01710
   KEGG R02371

17. dUTP:cytidine 5'-phosphotransferase (MNXR59360_i), EC 2.7.1.48
   2 H(+) + CMP + dUDP <=> cytidine + dUTP(3-)  (intracellular)
   Genes: SPN034156_01710
   KEGG R02372

18. Cytidine aminohydrolase (MNXR1374_i), EC 3.5.4.5
   H(+) + H2O + cytidine <=> NH4(+) + uridine  (intracellular)
   Genes: SPN034156_18040
   KEGG R01878

19. UTP:ammonia ligase (ADP-forming) (MNXR1317_i), EC 6.3.4.2
   2 H(+) + CTP(3-) + ADP + phosphate <=> UTP (3-) + NH4(+) + ATP  (intracellular)
   Genes: SPN034156_15170
   KEGG R00571

20. dCMP aminohydrolase (MNXR1461_i), EC 3.5.4.12, 3.5.4.14
   H(+) + H2O + dCMP(2-) <=> NH4(+) + dUMP  (intracellular)
   Genes: SPN034156_17230
   KEGG R01663

21. dUTP nucleotidohydrolase (MNXR1816_i), EC 3.6.1.19, 3.6.1.23
   H2O + dUTP(3-) <=> H(+) + diphosphate(3-) + dUMP  (intracellular)
   Genes: SPN034156_11300 or SPN034156_07240
   KEGG R02100

22. ATP:dUMP phosphotransferase (MNXR56041_i), EC 2.7.4.14, 2.7.4.22, 2.7.4.25, 2.7.4.4, 2.7.4.9, 2.7.4.-
   dUDP + ADP <=> dUMP + ATP  (intracellular)
   Genes: SPN034156_18850
   KEGG R02098

23. ATP:deoxyuridine 5'-phosphotransferase (MNXR1812_i), EC 2.7.1.21, 2.7.1.76
   H(+) + dUMP + ADP <=> ATP + 2'-deoxyuridine  (intracellular)
   Genes: SPN034156_00050
   KEGG R02099

24. Deoxycytidine aminohydrolase (MNXR1478_i), EC 3.5.4.14, 3.5.4.5
   H(+) + H2O + 2'-deoxycytidine <=> NH4(+) + 2'-deoxyuridine  (intracellular)
   Genes: SPN034156_18040
   KEGG R02485

25. deoxyuridine:orthophosphate 2-deoxy-D-ribosyltransferase (MNXR1813_i), EC 2.4.2.1, 2.4.2.2, 2.4.2.23, 2.4.2.4
   2'-deoxyuridine + phosphate <=> uracil + 2-deoxy-alpha-D-ribose 1-phosphate(2-)  (intracellular)
   Genes: SPN034156_17940 or SPN034156_17960
   KEGG R02484

26. 5,10-Methylenetetrahydrofolate:dUMP C-methyltransferase (MNXR5095_i), EC 2.1.1.45
   (6R)-5,10-methylenetetrahydrofolate + dUMP <=> dTMP + dihydrofolate(2-)  (intracellular)
   Genes: SPN034156_16630
   KEGG R02101

27. ATP:dTMP phosphotransferase (MNXR55303_i), EC 2.7.4.12, 2.7.4.9
   dTDP + ADP <=> dTMP + ATP  (intracellular)
   Genes: SPN034156_18850
   KEGG R02094

28. ATP:thymidine 5'-phosphotransferase (MNXR5091_i), EC 2.7.1.21
   H(+) + dTMP + ADP <=> ATP + thymidine  (intracellular)
   Genes: SPN034156_00050
   KEGG R01567

29. UTP:RNA uridylyltransferase (MNXR59158_i), EC 2.7.7.48, 2.7.7.52, 2.7.7.6
   diphosphate(3-) + A 3'-phosphopolynucleotide <=> UTP (3-) + A 3'-phosphopolynucleotide  (intracellular)
   Genes: SPN034156_06160 or SPN034156_08010 or SPN034156_08020 or SPN034156_13130 or SPN034156_15160
   KEGG R00443

30. polyribonucleotide:phosphate uridylyltransferase (MNXR59153_i), EC 2.7.7.8
   UDP + A 3'-phosphopolynucleotide <=> A 3'-phosphopolynucleotide + phosphate  (intracellular)
   Genes: SPN034156_15890
   KEGG R00438

31. CTP:RNA cytidylyltransferase (DNA-directed) (MNXR59157_i), EC 2.7.7.48, 2.7.7.6
   A 3'-phosphopolynucleotide + CTP(3-) <=> diphosphate(3-) + A 3'-phosphopolynucleotide  (intracellular)
   Genes: SPN034156_06160 or SPN034156_08010 or SPN034156_08020 or SPN034156_13130 or SPN034156_15160
   KEGG R00442

32. polyribonucleotide:phosphate cytidylyltransferase (MNXR59155_i), EC 2.7.7.8
   CDP + A 3'-phosphopolynucleotide <=> A 3'-phosphopolynucleotide + phosphate  (intracellular)
   Genes: SPN034156_15890
   KEGG R00440

33. Deoxycytidine triphosphate:DNA deoxynucleotidyltransferase (DNA-directed) (MNXR14584_i), EC 2.7.7.7
   diphosphate(3-) + DNA <=> dCTP(3-) + DNA  (intracellular)
   Genes: SPN034156_10640 or SPN034156_10810 or SPN034156_11390 or SPN034156_13480 or SPN034156_17410 or SPN034156_18240 or SPN034156_18510 or SPN034156_18860 or SPN034156_19380
   KEGG R00377

34. dCTP:uridine 5'-phosphotransferase (MNXR59354_i), EC 2.7.1.48
   2 H(+) + dCDP + UMP(2-) <=> uridine + dCTP(3-)  (intracellular)
   Genes: SPN034156_01710
   KEGG R02327

35. 2'-Deoxyuridine 5'-triphosphate:oxydized-thioredoxin 2'-oxidoreductase (MNXR4649_i), EC 1.17.4.2
   thioredoxin + CTP(3-) <=> thioredoxin disulfide + H2O + dCTP(3-)  (intracellular)
   Genes: SPN034156_12820
   KEGG R02022

36. ATP:dCDP phosphotransferase (MNXR55764_i), EC 2.7.4.6
   H(+) + ATP + dCDP <=> dCTP(3-) + ADP  (intracellular)
   Genes: SPN034156_08000
   KEGG R02326

37. 2'-Deoxyuridine 5'-diphosphate:oxidized-thioredoxin 2'-oxidoreductase (MNXR55892_i), EC 1.17.4.1
   thioredoxin + UDP <=> thioredoxin disulfide + H2O + dUDP  (intracellular)
   Genes: SPN034156_01480 or SPN034156_01490
   KEGG R02018

38. dUTP:uridine 5'-phosphotransferase (MNXR59355_i), EC 2.7.1.48
   2 H(+) + dUDP + UMP(2-) <=> uridine + dUTP(3-)  (intracellular)
   Genes: SPN034156_01710
   KEGG R02332

39. 2'-Deoxyuridine 5'-triphosphate:oxydized-thioredoxin 2'-oxidoreductase (MNXR4651_i), EC 1.17.4.2
   thioredoxin disulfide + H2O + dUTP(3-) <=> UTP (3-) + thioredoxin  (intracellular)
   Genes: SPN034156_12820
   KEGG R02023

40. NADPH:oxidized-thioredoxin oxidoreductase (MNXR5117_i), EC 1.6.4.5, 1.8.1.9
   H(+) + thioredoxin disulfide + NADPH <=> thioredoxin + NADP(+)  (intracellular)
   Genes: SPN034156_03690 or SPN034156_04600
   KEGG R02016

41. 2'-Deoxycytidine diphosphate:oxidized-thioredoxin 2'-oxidoreductase (MNXR55890_i), EC 1.17.4.1
   thioredoxin + CDP <=> thioredoxin disulfide + H2O + dCDP  (intracellular)
   Genes: SPN034156_01480 or SPN034156_01490
   KEGG R02024

42. ATP:dCMP phosphotransferase (MNXR55188_i), EC 2.7.4.14, 2.7.4.25, 2.7.4.-
   dCDP + ADP <=> dCMP(2-) + ATP  (intracellular)
   Genes: SPN034156_04940
   KEGG R01665

43. dCDP nucleotidohydrolase (MNXR55753_i), EC 3.6.1.12, 3.6.1.15, 3.6.1.19, 3.6.1.6, 3.6.1.9
   H2O + dCDP <=> H(+) + dCMP(2-) + phosphate  (intracellular)
   Genes: SPN034156_04940
   KEGG R01667

44. ATP:UDP phosphotransferase (MNXR55759_i), EC 2.7.4.6
   H(+) + UDP + ATP <=> UTP (3-) + ADP  (intracellular)
   Genes: SPN034156_08000
   KEGG R00156

45. UTP:L-glutamine amido-ligase (ADP-forming) (MNXR32700_i), EC 6.3.4.2
   2 H(+) + CTP(3-) + ADP + L-glutamate + phosphate <=> UTP (3-) + H2O + ATP + L-glutamine zwitterion  (intracellular)
   Genes: SPN034156_15170
   KEGG R00573

46. hydrogen-carbonate:L-glutamine amido-ligase (ADP-forming, carbamate-phosphorylating) (MNXR33037_i), EC 6.3.5.5
   H2O + 2 ATP + L-glutamine zwitterion + bicarbonate <=> 2 H(+) + carbamoyl phosphate(2-) + 2 ADP + L-glutamate + phosphate  (intracellular)
   Genes: SPN034156_02280 or SPN034156_02290
   KEGG R00575

47. carbamoyl-phosphate:L-aspartate carbamoyltransferase (MNXR856_i), EC 2.1.3.2
   H(+) + N-carbamoyl-L-aspartate(2-) + phosphate <=> carbamoyl phosphate(2-) + L-aspartate(1-)  (intracellular)
   Genes: SPN034156_02300
   KEGG R01397

48. Uridine triphosphate pyrophosphohydrolase (MNXR3903_i), EC 3.1.3.31, 3.1.4.1, 3.6.1.19, 3.6.1.23, 3.6.1.8, 3.6.1.9
   H(+) + diphosphate(3-) + UMP(2-) <=> UTP (3-) + H2O  (intracellular)
   Genes: SPN034156_07240
   KEGG R00662

49. ATP:dUDP phosphotransferase (MNXR55763_i), EC 2.7.4.6
   H(+) + ATP + dUDP <=> dUTP(3-) + ADP  (intracellular)
   Genes: SPN034156_08000
   KEGG R02331

50. dATP:uridine 5'-phosphotransferase (MNXR59266_i), EC 2.7.1.48
   H(+) + dADP + UMP(2-) <=> dATP + uridine  (intracellular)
   Genes: SPN034156_01710
   KEGG R01549

51. dGTP:uridine 5'-phosphotransferase (MNXR59295_i), EC 2.7.1.48
   2 H(+) + dGDP + UMP(2-) <=> uridine + dGTP(3-)  (intracellular)
   Genes: SPN034156_01710
   KEGG R01880

52. dTTP:uridine 5'-phosphotransferase (MNXR59320_i), EC 2.7.1.48
   2 H(+) + dTDP + UMP(2-) <=> uridine + dTTP(3-)  (intracellular)
   Genes: SPN034156_01710
   KEGG R02097

53. deoxythymidine triphosphate:DNA deoxynucleotidyltransferase (DNA-directed) (MNXR14585_i), EC 2.7.7.7
   diphosphate(3-) + DNA <=> dTTP(3-) + DNA  (intracellular)
   Genes: SPN034156_10640 or SPN034156_10810 or SPN034156_11390 or SPN034156_13480 or SPN034156_17410 or SPN034156_18240 or SPN034156_18510 or SPN034156_18860 or SPN034156_19380
   KEGG R00378

54. ATP:dTDP phosphotransferase (MNXR55761_i), EC 2.7.4.6
   H(+) + dTDP + ATP <=> dTTP(3-) + ADP  (intracellular)
   Genes: SPN034156_08000
   KEGG R02093

55. Cytidine:orthophosphate alpha-D-ribosyltransferase (MNXR4547_i), EC 2.4.2.2
   cytidine + phosphate <=> alpha-D-ribose 1-phosphate(2-) + cytosine  (intracellular)
   Genes: SPN034156_18020
   KEGG R02296

56. Cytidine ribohydrolase (MNXR57736_i), EC 3.2.2.1, 3.2.2.3, 3.2.2.8
   H2O + cytidine <=> beta-D-ribose + cytosine  (intracellular)
   Genes: SPN034156_18020
   KEGG R02137

57. (S)-dihydroorotate:fumarate oxidoreductase (MNXR9364_i), EC 1.3.98.1
   orotate + succinate(2-) <=> (S)-dihydroorotate + fumarate(2-)  (intracellular)
   Genes: SPN034156_17400 or SPN034156_19080
   KEGG R01867

58. (S)-dihydroorotate amidohydrolase (MNXR1576_i), EC 3.5.2.3
   H2O + (S)-dihydroorotate <=> H(+) + N-carbamoyl-L-aspartate(2-)  (intracellular)
   Genes: SPN034156_01380
   KEGG R01993

59. (S)-dihydroorotate:quinone oxidoreductase (MNXR59294_i), EC 1.3.5.2
   orotate + a quinol <=> a quinone + (S)-dihydroorotate  (intracellular)
   Genes: SPN034156_17400 or SPN034156_19080
   KEGG R01868

60. (S)-dihydroorotate:NAD+ oxidoreductase (MNXR5700_i), EC 1.3.1.14, 1.3.3.2, 1.3.99.11
   H(+) + NADH(2-) + orotate <=> (S)-dihydroorotate + NAD(+)  (intracellular)
   Genes: SPN034156_17400 or SPN034156_19080
   KEGG R01869

61. ATP:CDP phosphotransferase (MNXR55760_i), EC 2.7.4.3, 2.7.4.6
   H(+) + CDP + ATP <=> CTP(3-) + ADP  (intracellular)
   Genes: SPN034156_08000
   KEGG R00570

62. ATP:CMP phosphotransferase (MNXR55182_i), EC 2.7.4.14, 2.7.4.25, 2.7.4.3
   CDP + ADP <=> ATP + CMP  (intracellular)
   Genes: SPN034156_04940
   KEGG R00512

Genes: SPN034156_01480, SPN034156_01490, SPN034156_18900, SPN034156_04940, SPN034156_02280, SPN034156_02290, SPN034156_02300, SPN034156_01380, SPN034156_17400, SPN034156_19080, SPN034156_16840, SPN034156_15890, SPN034156_06160, SPN034156_08010, SPN034156_08020, SPN034156_13130, SPN034156_15160, SPN034156_08000, SPN034156_15170, SPN034156_02310, SPN034156_17240, SPN034156_01710, SPN034156_18040, SPN034156_18020, SPN034156_03690, SPN034156_04600, SPN034156_12820, SPN034156_10640, SPN034156_10810, SPN034156_11390, SPN034156_13480, SPN034156_17410, SPN034156_18240, SPN034156_18510, SPN034156_18860, SPN034156_19380, SPN034156_17230, SPN034156_11300, SPN034156_07240, SPN034156_18850, SPN034156_00050, SPN034156_17940, SPN034156_17960, SPN034156_16630, SPN034156_16830